One subsystem of 2702.154 (emmamglass/Gardnerella_Pangenome), a genome-scale metabolic model of Gardnerella vaginalis: 9 reactions and 7 genes.
The model file names no subsystems; reactions are grouped by the subsystem or pathway that their identifiers have in BiGG, VMH, KEGG or MetaCyc, so a group may be only a fragment of its pathway.
Gene identifiers with a prefix, such as gvg:HMPREF0421_21152, appear to be sequence matches in KEGG and can belong to other species.

- 5-diphosphomevalonate + ATP -> Isopentenyldiphosphate + ADP + Phosphate + CO2 in the cytosol. Atp:(R)-5-Diphosphomevalonate Carboxy-Lyase (Adding Atp; Isopentenyl-Diphosphate-Forming) (EC 4.1.1.33), encoded by gvg:HMPREF0421_21152.
- Geranyldiphosphate + Isopentenyldiphosphate -> Farnesyldiphosphate + PPi + H+ in the cytosol. (2E,6E)-farnesyl diphosphate synthase (EC 2.5.1.10), encoded by gvg:HMPREF0421_20604.
- Isopentenyldiphosphate + Farnesyldiphosphate -> Geranylgeranyl diphosphate + PPi + H+ in the cytosol. Trans,Trans-Farnesyl-Diphosphate:Isopentenyl-Diphosphate Farnesyltranstransferase (EC 2.5.1.29), encoded by gvg:HMPREF0421_20604.
- Isopentenyldiphosphate + DMAPP -> PPi + H+ + Geranyldiphosphate in the cytosol. (2E,6E)-farnesyl diphosphate synthetase (EC 2.5.1.1), encoded by gvg:HMPREF0421_20604.
- trans,trans,cis-Geranylgeranyl diphosphate + 7 Isopentenyldiphosphate -> 7 PPi + 7 H+ + Bactoprenyl diphosphate in the cytosol. Di-Trans,Poly-Cis-Decaprenyl-Diphosphate:Isopentenyl-Diphosphate (EC 2.5.1.31), encoded by gvg:HMPREF0421_20508.
- Isopentenyldiphosphate <-> DMAPP in the cytosol. Isopentenylpyrophosphate Isomerase (EC 5.3.3.2), encoded by gvg:HMPREF0421_21151 or piv:NCTC13079_01562.
- 1-Hydroxy-2-methyl-2-butenyl 4-diphosphate + NADH + H+ -> H2O + NAD + DMAPP in the cytosol. (E)-4-hydroxy-3-methylbut-2-en-1-yl diphosphate reductase (EC 1.17.1.2), encoded by tfr:BR63_04245.
- NADPH + H+ + 1-Hydroxy-2-methyl-2-butenyl 4-diphosphate -> H2O + NADP + Isopentenyldiphosphate in the cytosol. (E)-4-hydroxy-3-methylbut-2-en-1-yl diphosphate reductase (EC 1.17.1.2), encoded by tfr:BR63_04245.
- Mevalonic acid + 2 NAD + CoA <-> 2 NADH + 2 H+ + HMG-CoA in the cytosol. Hydroxymethylglutaryl-Coa Reductase (EC 1.1.1.88), encoded by gvg:HMPREF0421_21108.

Genes: gvg:HMPREF0421_21152, tfr:BR63_04245, gvg:HMPREF0421_20604, gvg:HMPREF0421_20508, gvg:HMPREF0421_21151, piv:NCTC13079_01562, gvg:HMPREF0421_21108

Subsystem: Terpenoid backbone biosynthesis